Fructose and mannose metabolism in Naumovozyma castellii (strain ATCC 76901 / CBS 4309 / NBRC 1992 / NRRL Y-12630)
Subsystem of Path2Models BMID000000142509, a genome-scale metabolic model of Naumovozyma castellii (strain ATCC 76901 / CBS 4309 / NBRC 1992 / NRRL Y-12630). It holds 13 reactions and 14 genes.
The model assigns no subsystems; reactions are grouped by the KEGG pathway of their KEGG reaction, so a group may be only a fragment of its pathway. Arrows are two-way because the pipeline did not curate directions.

1. D-fructose-1,6-bisphosphate D-glyceraldehyde-3-phosphate-lyase (glycerone-phosphate-forming), EC 4.1.2.13
   D-fructofuranose 1,6-bisphosphate(4-) <-> D-glyceraldehyde 3-phosphate + glycerone phosphate  (intracellular)
   Genes: NCAS_0H02920

2. D-glyceraldehyde-3-phosphate aldose-ketose-isomerase, EC 5.3.1.1
   glycerone phosphate <-> D-glyceraldehyde 3-phosphate  (intracellular)
   Genes: NCAS_0A10740

3. D-Fructose 1-phosphate D-glyceraldehyde-3-phosphate-lyase, EC 4.1.2.13
   D-glyceraldehyde + glycerone phosphate <-> D-fructofuranose 1-phosphate(2-)  (intracellular)
   Genes: NCAS_0H02920

4. ATP:D-fructose-6-phosphate 1-phosphotransferase, EC 2.7.1.11
   H(+) + D-fructofuranose 1,6-bisphosphate(4-) + ADP <-> ATP + beta-D-fructofuranose 6-phosphate(2-)  (intracellular)
   Genes: NCAS_0D04360 or NCAS_0F00490 or NCAS_0J01330

5. D-Fructose-1,6-bisphosphate 1-phosphohydrolase, EC 3.1.3.11
   H2O + D-fructofuranose 1,6-bisphosphate(4-) <-> beta-D-fructofuranose 6-phosphate(2-) + phosphate  (intracellular)
   Genes: NCAS_0J01330 or NCAS_0D04360 or NCAS_0F00490

6. ATP:D-fructose 6-phosphotransferase, EC 2.7.1.1, 2.7.1.4
   H(+) + ADP + beta-D-fructofuranose 6-phosphate(2-) <-> beta-D-fructofuranose + ATP  (intracellular)
   Genes: NCAS_0B08930 or NCAS_0E00180 or NCAS_0F04080

7. beta-D-fructose-2,6-bisphosphate 2-phosphohydrolase, EC 3.1.3.25, 3.1.3.46
   H2O + beta-D-fructofuranose 2,6-bisphosphate(4-) <-> beta-D-fructofuranose 6-phosphate(2-) + phosphate  (intracellular)
   Genes: NCAS_0A03590 or NCAS_0I02770

8. ATP:D-fructose-6-phosphate 2-phosphotransferase, EC 2.7.1.105, 2.7.1.11
   H(+) + beta-D-fructofuranose 2,6-bisphosphate(4-) + ADP <-> ATP + beta-D-fructofuranose 6-phosphate(2-)  (intracellular)
   Genes: NCAS_0B06360 or NCAS_0C04460

9. D-mannose-6-phosphate aldose-ketose-isomerase, EC 5.3.1.8
   beta-D-fructofuranose 6-phosphate(2-) <-> D-mannopyranose 6-phosphate(2-)  (intracellular)
   Genes: NCAS_0A07720

10. ATP:D-mannose 6-phosphotransferase, EC 2.7.1.1, 2.7.1.7
   H(+) + D-mannopyranose 6-phosphate(2-) + ADP <-> D-mannopyranose + ATP  (intracellular)
   Genes: NCAS_0B08930 or NCAS_0E00180 or NCAS_0F04080

11. Protein-N(pai)-phosphohistidine:sugar N(pai)-phosphotransferase, EC 2.7.1.69
   2 H(+) + D-mannopyranose 6-phosphate(2-) + Protein histidine <-> D-mannopyranose + Protein N(pi)-phospho-L-histidine  (intracellular)
   Genes: NCAS_0B08930 or NCAS_0E00180 or NCAS_0F04080

12. GTP:alpha-D-mannose-1-phosphate guanylyltransferase, EC 2.7.7.13
   H(+) + GTP + alpha-D-mannose 1-phosphate(2-) <-> diphosphate(3-) + GDP-alpha-D-mannose  (intracellular)
   Genes: NCAS_0A02430

13. GDP:D-mannose-1-phosphate guanylyltransferase, EC 2.7.7.22
   H(+) + GDP-alpha-D-mannose + phosphate <-> H(+) + GDP(2-) + alpha-D-mannose 1-phosphate(2-)  (intracellular)
   Genes: NCAS_0A02430